A KEGG organism pathway
Organism: Sagittula sp. P11 (Prokaryotes > Bacteria > Alphaproteobacteria > Sagittula)
The steps and any description are KEGG's general ones. This genome's genes are matched to them by orthology.

[Reactions]
- UDP-glucose => UDP-glucuronate. UDP-glucose + H2O + 2 NAD+ <=> UDP-glucuronate + 2 NADH + 2 H+ (R00286, EC 1.1.1.22). Catalysed by UDPglucose 6-dehydrogenase: CDO87_10740.
- dTDP-4-oxo-6-deoxy-D-glucose <=> dTDP-4-dehydro-beta-L-rhamnose (R06514, EC 5.1.3.13). Catalysed by dTDP-4-dehydrorhamnose 3,5-epimerase: rfbC (CDO87_26150).
- D-Glucose 1-phosphate <=> UDP-glucose. UTP + D-Glucose 1-phosphate <=> Diphosphate + UDP-glucose (R00289, EC 2.7.7.9). Catalysed by UTP--glucose-1-phosphate uridylyltransferase: galU (CDO87_11275).
- N-Acetyl-alpha-D-glucosamine 1-phosphate => UDP-N-acetyl-alpha-D-glucosamine. UTP + N-Acetyl-alpha-D-glucosamine 1-phosphate <=> Diphosphate + UDP-N-acetyl-alpha-D-glucosamine (R00416, EC 2.7.7.23). Catalysed by bifunctional UDP-N-acetylglucosamine pyrophosphorylase / glucosamine-1-phosphate N-acetyltransferase: glmU (CDO87_18735).

[Other genes on the map]
- galE (CDO87_11270): UDP-glucose 4-epimerase GalE [K01784; EC 5.1.3.2]
- CDO87_23160: nucleoside-diphosphate sugar epimerase [K01784; EC 5.1.3.2]
- CDO87_26260: UDP-glucuronate 5-epimerase [K08679; EC 5.1.3.6]
- CDO87_10735: phosphomannomutase [K01840; EC 5.4.2.8]

This pathway is O-Antigen nucleotide sugar biosynthesis - Sagittula sp. P11.
KEGG pathway sagu00541
Class: Metabolism > Glycan biosynthesis and metabolism
